Cardiolipin Biosynthesis CL(18:2(9Z,12Z)/20:5(5Z,8Z,11Z,14Z,17Z)/18:2(9Z,12Z)/22:5(4Z,7Z,10Z,13Z,16Z)) (PW302121)

Organism: Mus musculus
Category: Metabolic
Propagated by homology from PW220073

Description:
Cardiolipin (CL) is an important component of the inner mitochondrial membrane where it constitutes about 20% of the total lipid composition. It is essential for the optimal function of numerous enzymes that are involved in mitochondrial energy metabolism (Wikipedia). Cardiolipin biosynthesis occurs mainly in the mitochondria, but there also exists an alternative synthesis route for CDP-diacylglycerol that takes place in the endoplasmic reticulum. This second route may supplement this pathway. All membrane-localized enzymes are coloured dark green in the image. First, dihydroxyacetone phosphate (or glycerone phosphate) from glycolysis is used by the cytosolic enzyme glycerol-3-phosphate dehydrogenase [NAD(+)] to synthesize sn-glycerol 3-phosphate. Second, the mitochondrial outer membrane enzyme glycerol-3-phosphate acyltransferase esterifies an acyl-group to the sn-1 position of sn-glycerol 3-phosphate to form 1-acyl-sn-glycerol 3-phosphate (lysophosphatidic acid or LPA). Third, the enzyme 1-acyl-sn-glycerol-3-phosphate acyltransferase converts LPA into phosphatidic acid (PA or 1,2-diacyl-sn-glycerol 3-phosphate) by esterifying an acyl-group to the sn-2 position of the glycerol backbone. PA is then transferred to the inner mitochondrial membrane to continue cardiolipin synthesis. Fourth, magnesium-dependent phosphatidate cytidylyltransferase catalyzes the conversion of PA into CDP-diacylglycerol. Fifth, CDP-diacylglycerol--glycerol-3-phosphate 3-phosphatidyltransferase synthesizes phosphatidylglycerophosphate (PGP). Sixth, phosphatidylglycerophosphatase and protein-tyrosine phosphatase dephosphorylates PGP to form phosphatidylglycerol (PG). Last, cardiolipin synthase catalyzes the synthesis of cardiolipin by transferring a phosphatidyl group from a second CDP-diacylglycerol to PG. It requires a divalent metal cation cofactor.

Reactions among these elements:
1. Dihydroxyacetone phosphate + NADH => Glycerol 3-phosphate + NAD; catalysed by Glycerol-3-phosphate dehydrogenase [NAD(+)], cytoplasmic (Gpd1)
2. CDP-DG(18:2(9Z,12Z)/20:5(5Z,8Z,11Z,14Z,17Z)) + Glycerol 3-phosphate => PGP(18:2(9Z,12Z)/20:5(5Z,8Z,11Z,14Z,17Z)) + Cytidine monophosphate; catalysed by CDP-diacylglycerol--glycerol-3-phosphate 3-phosphatidyltransferase, mitochondrial
3. Linoleoyl-CoA + Glycerol 3-phosphate => Coenzyme A + LysoPA(18:2(9Z,12Z)/0:0); catalysed by Glycerol-3-phosphate acyltransferase (Gpam), glycerol-3-phosphate acyltransferase
4. LysoPA(18:2(9Z,12Z)/0:0) + Eicosapentaenoyl-CoA => Coenzyme A + PA(18:2(9Z,12Z)/20:5(5Z,8Z,11Z,14Z,17Z)); catalysed by 1-Acyl-sn-glycerol-3-phosphate acyltransferase epsilon

Proteins:
Glycerol-3-phosphate dehydrogenase [NAD(+)], cytoplasmic (Gpd1, P13707); Glycerol-3-phosphate dehydrogenase [NAD(+)], cytoplasmic (Gpd1, Q5DTS5); 1-Acyl-sn-glycerol-3-phosphate acyltransferase epsilon (Agpat5, Q9D1E8); 1-acyl-sn-glycerol-3-phosphate acyltransferase epsilon (Agpat5, Q8CGN6); Phosphatidate cytidylyltransferase 2 (Cds2, Q99L43); Phosphatidate cytidylyltransferase 2 (Cds2, Q6NSU1); CDP-diacylglycerol--glycerol-3-phosphate 3-phosphatidyltransferase, mitochondrial (Pgs1, Q8BHF7); CDP-diacylglycerol--glycerol-3-phosphate 3-phosphatidyltransferase, mitochondrial (Pgs1, Q8R4R7); Phosphatidylglycerophosphatase and protein-tyrosine phosphatase 1 (Ptpmt1, Q66GT5); Phosphatidylglycerophosphatase and protein-tyrosine phosphatase 1 (Ptpmt1, Q9D622); Glycerol-3-phosphate acyltransferase; Cardiolipin synthase

Genes in the diagram:
Gpam, Crls1

Metabolites:
CDP-DG(18:2(9Z,12Z)/20:5(5Z,8Z,11Z,14Z,17Z)); CDP-DG(18:2(9Z,12Z)/22:5(4Z,7Z,10Z,13Z,16Z)); Coenzyme A; Cytidine monophosphate; Cytidine triphosphate; Dihydroxyacetone phosphate; Eicosapentaenoyl-CoA; Glycerol 3-phosphate; Hydrogen Ion; Linoleoyl-CoA; LysoPA(18:2(9Z,12Z)/0:0); NAD; NADH; PA(18:2(9Z,12Z)/20:5(5Z,8Z,11Z,14Z,17Z)); PG(16:0/16:0); PGP(18:2(9Z,12Z)/20:5(5Z,8Z,11Z,14Z,17Z)); Phosphate; Pyrophosphate; Water